One subsystem of IAI1 (PaulineGHG/aucomana), a genome-scale metabolic model of an organism or community that the file does not name: 4 reactions and 5 genes.

reaction | equation | compartment | EC | gene rule | PMID
bifunctional hydroxy-methylpyrimidine kinase and hydroxy-phosphomethylpyrimidine kinase | ATP + 4-amino-2-methyl-5-pyrimidinemethanol -> H+ + ADP + 4-amino-2-methyl-5-(phosphooxymethyl)pyrimidine | cytosol | - | (ECIAI1_2177) or (ECIAI1_2476) | -
bifunctional hydroxy-methylpyrimidine kinase and hydroxy-phosphomethylpyrimidine kinase | 4-amino-2-methyl-5-(phosphooxymethyl)pyrimidine + ATP -> 4-amino-2-methyl-5-(diphosphooxymethyl)pyrimidine + ADP | cytosol | - | ECIAI1_2177 | -
thiamin phosphate synthase (thiamin phosphate pyrophosphorylase) | 4-amino-2-methyl-5-(diphosphooxymethyl)pyrimidine + 4-methyl-5-(2-phosphooxyethyl)thiazole + H+ -> thiamine phosphate + diphosphate | cytosol | - | ECIAI1_4208 | -
hydoxyethylthiazole kinase | ATP + 5-(2-hydroxyethyl)-4-methylthiazole -> H+ + ADP + 4-methyl-5-(2-phosphooxyethyl)thiazole | cytosol | - | (ECIAI1_2178) or (ECIAI1_0424) | -

Genes: ECIAI1_2177, ECIAI1_2476, ECIAI1_4208, ECIAI1_2178, ECIAI1_0424

Subsystem: thiamine formation from pyrithiamine and oxythiamine (yeast)